# Oxidative phosphorylation - Salmonella enterica subsp. arizonae
KEGG pathway ses00190
Organism: Salmonella enterica subsp. arizonae (Prokaryotes > Bacteria > Enterobacteria > Salmonella)
Derived from the reference map by orthology, which does not show that the pathway is active here.
Class: Metabolism > Energy metabolism

Reactions:
Succinate + Quinone => Fumarate + Hydroquinone. Quinone + Succinate <=> Hydroquinone + Fumarate (R02164, EC 1.3.5.1). Catalysed by succinate dehydrogenase flavoprotein subunit: SARI_02214; succinate dehydrogenase iron-sulfur subunit: SARI_02213; succinate dehydrogenase cytochrome b subunit: SARI_02216; succinate dehydrogenase membrane anchor subunit: SARI_02215; succinate dehydrogenase flavoprotein subunit: SARI_03290; succinate dehydrogenase iron-sulfur subunit: SARI_03291; succinate dehydrogenase subunit C: SARI_03292; succinate dehydrogenase subunit D: SARI_03293.
Ubiquinone + NADH + H+ => Ubiquinol + NAD+. Ubiquinone + NADH + H+ + 4 H+ <=> Ubiquinol + NAD+ + 4 H+ (R11945, EC 7.1.1.2). Catalysed by NADH-quinone oxidoreductase subunit A: SARI_00571; NADH-quinone oxidoreductase subunit B: SARI_00572; NADH-quinone oxidoreductase subunit E: SARI_00574; NADH-quinone oxidoreductase subunit F: SARI_00575; NADH-quinone oxidoreductase subunit G: SARI_00576; NADH-quinone oxidoreductase subunit H: SARI_00577; NADH-quinone oxidoreductase subunit I: SARI_00578; NADH-quinone oxidoreductase subunit J: SARI_00579; NADH-quinone oxidoreductase subunit K: SARI_00580; NADH-quinone oxidoreductase subunit L: SARI_00581; NADH-quinone oxidoreductase subunit M: SARI_00582; NADH-quinone oxidoreductase subunit N: SARI_00583; NADH-quinone oxidoreductase subunit C/D: SARI_00573.

Other genes on the map:
SARI_01780: hypothetical protein [K03885; EC 1.6.5.9]
SARI_04044: hypothetical protein [K03885; EC 1.6.5.9]
SARI_02495: hypothetical protein [K02257; EC 2.5.1.141]
SARI_02494: hypothetical protein [K02300]
SARI_02493: hypothetical protein [K02299]
SARI_02492: hypothetical protein [K02298; EC 7.1.1.3]
SARI_02491: hypothetical protein [K02297; EC 7.1.1.3]
SARI_01146: hypothetical protein [K00425; EC 7.1.1.7]
SARI_02196: hypothetical protein [K00425; EC 7.1.1.7]
SARI_02563: hypothetical protein [K00425; EC 7.1.1.7]
SARI_01145: hypothetical protein [K00426; EC 7.1.1.7]
SARI_02195: hypothetical protein [K00426; EC 7.1.1.7]
SARI_02562: hypothetical protein [K00426; EC 7.1.1.7]
SARI_02194: hypothetical protein [K00424; EC 7.1.1.7]
SARI_03784: hypothetical protein [K02111; EC 7.1.2.2, 7.2.2.1]
SARI_03786: hypothetical protein [K02112; EC 7.1.2.2, 7.2.2.1]
SARI_03785: hypothetical protein [K02115]
SARI_03783: hypothetical protein [K02113]
SARI_03787: hypothetical protein [K02114]
SARI_03780: hypothetical protein [K02108]
SARI_03782: hypothetical protein [K02109]
SARI_03781: hypothetical protein [K02110]
SARI_03215: hypothetical protein [K01507; EC 3.6.1.1]
SARI_00379: hypothetical protein [K00937; EC 2.7.4.1]

Modules complete in this genome:
Fumarate reductase, prokaryotes (M00150)
Cytochrome bd ubiquinol oxidase (M00153)
NADH:quinone oxidoreductase, prokaryotes (M00144)
Succinate dehydrogenase, prokaryotes (M00149)
Cytochrome o ubiquinol oxidase (M00417)
F-type ATPase, prokaryotes and chloroplasts (M00157)
